Gut microbiome atlas model msp_1300c: Pentose phosphate pathway
Organism: Christensenella minuta (metagenomic species pangenome msp_1300c)
8 reactions.
The model file names no subsystems; reactions are grouped by the subsystem or pathway that their identifiers have in BiGG, VMH, KEGG or MetaCyc, so a group may be only a fragment of its pathway.

- ATP + D-Ribose → ADP + ribose-5-phosphate in the cytosol. ATP:D-ribose 5-phosphotransferase (EC 2.7.1.15), no gene assigned.
- ATP + ribose-5-phosphate → AMP + PRPP in the cytosol. ATP:D-ribose-5-phosphate pyrophosphotransferase (EC 2.7.6.1), no gene assigned.
- Ribose 1-phosphate ⇌ ribose-5-phosphate in the cytosol. D-Ribose 1,5-phosphomutase (EC 5.4.2.2, 5.4.2.7), no gene assigned.
- deoxyribose-5-phosphate ⇌ Acetaldehyde + Glyceraldehyde3-phosphate in the cytosol. 2-Deoxy-D-ribose-5-phosphate acetaldehyde-lyase (EC 4.1.2.4), no gene assigned.
- Glyceraldehyde3-phosphate + Sedoheptulose7-phosphate → ribose-5-phosphate + D-Xylulose5-phosphate in the cytosol. Sedoheptulose-7-phosphate:D-glyceraldehyde-3-phosphate (EC 2.2.1.1), no gene assigned.
- D-Ribulose5-phosphate ⇌ D-Xylulose5-phosphate in the cytosol. D-Ribulose-5-phosphate 3-epimerase (EC 5.1.3.1), no gene assigned.
- Glyceraldehyde3-phosphate + Sedoheptulose7-phosphate ⇌ D-fructose-6-phosphate + D-Erythrose4-phosphate in the cytosol. Sedoheptulose-7-phosphate:D-glyceraldehyde-3-phosphate (EC 2.2.1.2), no gene assigned.
- ADP + deoxyribose-5-phosphate ⇌ ATP + Thyminose in the cytosol. Deoxyribokinase (EC 2.7.1.15), no gene assigned.